Cofactor and Prosthetic Group Metabolism in an organism or community that the file does not name
Subsystem of lane121s003980_megahit (franciscozorrilla/soil_auxo), a genome-scale metabolic model of an organism or community that the file does not name. It holds 3 reactions and 6 genes.
The model file names no subsystems; reactions are grouped by the subsystem or pathway that their identifiers have in BiGG, VMH, KEGG or MetaCyc, so a group may be only a fragment of its pathway.

- 6-hydroxymethyl dihydropterin + ATP -> 6-hydroxymethyl-dihydropterin pyrophosphate + AMP + H+ in the cytosol. 6-hydroxymethyl-dihydropterin pyrophosphokinase, no gene assigned.
- ATP + Pyridoxal -> ADP + Pyridoxal 5'-phosphate + H+ in the cytosol. Pyridoxal kinase, no gene assigned.
- Hydrogen peroxide + Reduced thioredoxin -> 2 H2O + Oxidized thioredoxin in the cytosol. Hydrogen peroxide reductase (thioredoxin) (EC 1.11.1.15, 1.11.1.16), encoded by k141_156_flag_1_multi_247_9629_len_79992_76 or (k141_109_flag_0_multi_231_9899_len_274017_114 and k141_156_flag_1_multi_247_9629_len_79992_76) or (k141_115_flag_0_multi_196_6027_len_197715_139 and k141_68_flag_0_multi_265_0000_len_84946_51) or (k141_124_flag_0_multi_258_5493_len_283475_214 and k141_156_flag_1_multi_247_9629_len_79992_76) or (k141_68_flag_0_multi_265_0000_len_84946_51 and k141_99_flag_0_multi_246_9684_len_93425_87). MetaNetX MNXR104815.